N-Glycan biosynthesis in Roseiflexus castenholzii (strain DSM 13941 / HLO8)
Subsystem of Path2Models BMID000000141370, a genome-scale metabolic model of Roseiflexus castenholzii (strain DSM 13941 / HLO8). It holds 1 reaction and 2 genes.
The model assigns no subsystems; reactions are grouped by the KEGG pathway of their KEGG reaction, so a group may be only a fragment of its pathway. Arrows are two-way because the pipeline did not curate directions.

reaction | equation | compartment | EC | gene rule | PMID
GDPmannose:dolichyl-phosphate O-beta-D-mannosyltransferase | H(+) + GDP-alpha-D-mannose + Dolichyl phosphate ⇌ Dolichyl phosphate D-mannose + GDP(2-) | intracellular | 2.4.1.83 | Rcas_1123 or Rcas_1513 | -